Cardiolipin Biosynthesis CL(i-12:0/a-13:0/i-13:0/a-25:0)[rac] (SMP0408325)

Organism: Mus musculus
Category: Metabolite Pathway / Metabolic

Description:
Cardiolipin (CL) is an important component of the inner mitochondrial membrane where it constitutes about 20% of the total lipid composition. It is essential for the optimal function of numerous enzymes that are involved in mitochondrial energy metabolism (Wikipedia). Cardiolipin biosynthesis occurs mainly in the mitochondria, but there also exists an alternative synthesis route for CDP-diacylglycerol that takes place in the endoplasmic reticulum. This second route may supplement this pathway. All membrane-localized enzymes are coloured dark green in the image. First, dihydroxyacetone phosphate (or glycerone phosphate) from glycolysis is used by the cytosolic enzyme glycerol-3-phosphate dehydrogenase [NAD(+)] to synthesize sn-glycerol 3-phosphate. Second, the mitochondrial outer membrane enzyme glycerol-3-phosphate acyltransferase esterifies an acyl-group to the sn-1 position of sn-glycerol 3-phosphate to form 1-acyl-sn-glycerol 3-phosphate (lysophosphatidic acid or LPA). Third, the enzyme 1-acyl-sn-glycerol-3-phosphate acyltransferase converts LPA into phosphatidic acid (PA or 1,2-diacyl-sn-glycerol 3-phosphate) by esterifying an acyl-group to the sn-2 position of the glycerol backbone. PA is then transferred to the inner mitochondrial membrane to continue cardiolipin synthesis. Fourth, magnesium-dependent phosphatidate cytidylyltransferase catalyzes the conversion of PA into CDP-diacylglycerol. Fifth, CDP-diacylglycerol--glycerol-3-phosphate 3-phosphatidyltransferase synthesizes phosphatidylglycerophosphate (PGP). Sixth, phosphatidylglycerophosphatase and protein-tyrosine phosphatase dephosphorylates PGP to form phosphatidylglycerol (PG). Last, cardiolipin synthase catalyzes the synthesis of cardiolipin by transferring a phosphatidyl group from a second CDP-diacylglycerol to PG. It requires a divalent metal cation cofactor.

Proteins:
Glycerol-3-phosphate dehydrogenase [NAD(+)], cytoplasmic (Gpd1, P13707); Glycerol-3-phosphate dehydrogenase [NAD(+)], cytoplasmic (Gpd1, Q5DTS5); 1-Acyl-sn-glycerol-3-phosphate acyltransferase epsilon (Agpat5, Q9D1E8); 1-acyl-sn-glycerol-3-phosphate acyltransferase epsilon (Agpat5, Q8CGN6); Phosphatidate cytidylyltransferase 2 (Cds2, Q99L43); Phosphatidate cytidylyltransferase 2 (Cds2, Q6NSU1); CDP-diacylglycerol--glycerol-3-phosphate 3-phosphatidyltransferase, mitochondrial (Pgs1, Q8BHF7); CDP-diacylglycerol--glycerol-3-phosphate 3-phosphatidyltransferase, mitochondrial (Pgs1, Q8R4R7); Phosphatidylglycerophosphatase and protein-tyrosine phosphatase 1 (Ptpmt1, Q66GT5); Phosphatidylglycerophosphatase and protein-tyrosine phosphatase 1 (Ptpmt1, Q9D622); Glycerol-3-phosphate acyltransferase; Cardiolipin synthase

Genes in the diagram:
Gpam, Crls1

Metabolites:
Anteisotridecanoyl-CoA; CDP-DG(i-12:0/a-13:0); CDP-DG(i-13:0/a-25:0); Coenzyme A; Cytidine monophosphate; Cytidine triphosphate; Dihydroxyacetone phosphate; Glycerol 3-phosphate; Hydrogen Ion; Isododecanoyl-CoA; LysoPA(i-12:0/0:0); NAD; NADH; PA(i-12:0/a-13:0); PG(16:0/16:0); PGP(i-12:0/a-13:0); Phosphate; Pyrophosphate; Water

Reactions among these elements:
1. Dihydroxyacetone phosphate + NADH => Glycerol 3-phosphate + NAD; enzyme: Glycerol-3-phosphate dehydrogenase [NAD(+)], cytoplasmic (Gpd1)
2. Isododecanoyl-CoA + Glycerol 3-phosphate => Coenzyme A + LysoPA(i-12:0/0:0); enzyme: Glycerol-3-phosphate acyltransferase
3. LysoPA(i-12:0/0:0) + Anteisotridecanoyl-CoA => PA(i-12:0/a-13:0) + Coenzyme A; enzyme: 1-Acyl-sn-glycerol-3-phosphate acyltransferase epsilon
4. Cytidine triphosphate + PA(i-12:0/a-13:0) => Pyrophosphate + CDP-DG(i-12:0/a-13:0); enzyme: Phosphatidate cytidylyltransferase 2
5. CDP-DG(i-12:0/a-13:0) + Glycerol 3-phosphate => PGP(i-12:0/a-13:0) + Cytidine monophosphate; enzyme: CDP-diacylglycerol--glycerol-3-phosphate 3-phosphatidyltransferase, mitochondrial

References:
PMID 3027100, PMID 3755721, PMID 3015943, PMID 1721057, PMID 16682971, PMID 16141072